fluoroacetate and fluorothreonine biosynthesis in an organism or community that the file does not name
Subsystem of GCA_010120595.1 (dienerlab/2026_strain_course), a genome-scale metabolic model of an organism or community that the file does not name. It holds 11 reactions and 2 genes.

- Phosphate + Adenosine ⇌ Adenine + Ribose 1-phosphate in the cytosol. Adenosine:phosphate alpha-D-ribosyltransferase (EC 2.4.2.1), encoded by CP038020_1_1649 or CP038020_1_1653.
- Phosphate + Deoxyadenosine ⇌ Adenine + deoxyribose-1-phosphate in the cytosol. Deoxyadenosine:orthophosphate ribosyltransferase (EC 2.4.2.1), encoded by CP038020_1_1649 or CP038020_1_1653.
- Phosphate + Deoxyguanosine ⇌ Guanine + deoxyribose-1-phosphate in the cytosol. Deoxyguanosine:orthophosphate ribosyltransferase (EC 2.4.2.1), encoded by CP038020_1_1649 or CP038020_1_1653.
- Phosphate + Guanosine ⇌ Ribose 1-phosphate + Guanine in the cytosol. guanosine:phosphate alpha-D-ribosyltransferase (EC 2.4.2.1), encoded by CP038020_1_1649 or CP038020_1_1653.
- Phosphate + Inosine ⇌ Ribose 1-phosphate + HYXN in the cytosol. inosine:phosphate alpha-D-ribosyltransferase (EC 2.4.2.1), encoded by CP038020_1_1649 or CP038020_1_1653.
- Phosphate + Deoxyinosine ⇌ HYXN + deoxyribose-1-phosphate in the cytosol. Deoxyinosine:orthophosphate ribosyltransferase (EC 2.4.2.1), encoded by CP038020_1_1649 or CP038020_1_1653.
- Phosphate + Deoxyuridine ⇌ Uracil + deoxyribose-1-phosphate in the cytosol. deoxyuridine:orthophosphate 2-deoxy-D-ribosyltransferase (EC 2.4.2.1), encoded by CP038020_1_1649 or CP038020_1_1653.
- Phosphate + Nebularine ⇌ Ribose 1-phosphate + Purine in the cytosol. purine-nucleoside:phosphate ribosyltransferase (EC 2.4.2.1), encoded by CP038020_1_1649 or CP038020_1_1653.
- Phosphate + N-Ribosylnicotinamide → H+ + Ribose 1-phosphate + Nicotinamide in the cytosol. N-Ribosylnicotinamide:orthophosphate ribosyltransferase (EC 2.4.2.1), encoded by CP038020_1_1649 or CP038020_1_1653.
- Phosphate + Nicotinate D-ribonucleoside → H+ + Ribose 1-phosphate + Niacin in the cytosol. Nicotinate D-ribonucleoside:orthophosphate ribosyltransferase (EC 2.4.2.1), encoded by CP038020_1_1649 or CP038020_1_1653.
- Phosphate + Xanthosine → Ribose 1-phosphate + XAN in the cytosol. Xanthosine:orthophosphate ribosyltransferase (EC 2.4.2.1), encoded by CP038020_1_1649 or CP038020_1_1653.